657317.3 (emmamglass/PATHGENN), a genome-scale metabolic model of Agathobacter rectalis M104/1: subsystems with one or two reactions
The model file names no subsystems; reactions are grouped by the subsystem or pathway that their identifiers have in BiGG, VMH, KEGG or MetaCyc, so a group may be only a fragment of its pathway.
The model names genes by KEGG entries, such as fnu:FN1424. These are probably homologs, not this organism's own genes.

- O2 + Hexanoyl-CoA => H2O2 + (2E)-Hexenoyl-CoA in the cytosol. Acyl-Coa Oxidase (EC 1.3.3.6), encoded by fnu:FN1424 or ert:EUR_03530.
Subsystem: fatty acid beta-oxidation II (peroxisome)

- FMN + (S)-4-Hydroxymandelate <=> FMNH2 + 4-Hydroxybenzoylformate in the cytosol. rxn04482, encoded by fpra:CG447_04040.
Subsystem: Biosynthesis of vancomycin group antibiotics

- Dephospho-CoA + ATP <=> 2'-(5''-triphosphoribosyl)-3'-dephospho-CoA + Adenine in the cytosol. Atp:3'-Dephospho-Coa 5-Triphosphoribosyltransferase (EC 2.4.2.52, 2.7.8.25), encoded by auh:AWM75_07060.
Subsystem: citrate lyase activation

- Estrone 3-sulfate + H2O => Estrone + Sulfate + H+ in the cytosol. Estrone 3-sulfate sulfohydrolase (EC 3.1.6.1, 3.1.6.2), encoded by vir:X953_15095.
Subsystem: Steroid hormone biosynthesis

- 3-Oxostearoyl-CoA + NADPH + H+ <=> 3-Hydroxystearoyl-CoA + NADP in the cytosol. rxn07573 (EC 1.1.1.-), encoded by bmq:BMQ_1269 or rum:CK1_08630 or ere:EUBREC_3145 or era:ERE_11560.
Subsystem: Biosynthesis of unsaturated fatty acids

- Acrylamide + H2O => Acrylate + NH3 in the cytosol. Acrylamidase (EC 3.5.1.4), encoded by vei:Veis_0353 or lagg:B0E33_10030 or mvq:MYVA_1393.
Subsystem: Styrene degradation

- Indole-3-acetamide + H2O => Indoleacetate + NH3 in the cytosol. Indole Acetamide Hydrolase (EC 3.5.1.4), encoded by vei:Veis_0353 or lagg:B0E33_10030 or mvq:MYVA_1393.
- 2 3-Hydroxyanthranilate + 4 O2 => 2 O2- + Cinnavalininate + 2 H2O2 + 2 H+ in the cytosol. Hydorogen-peroxide:hydrogen-peroxide oxidoreductase (EC 1.11.1.21, 1.11.1.6), encoded by rsa:RSal33209_0845.
Subsystem: Tryptophan metabolism

- NADPH + FMN + H+ <=> NADP + FMNH2 in the cytosol. FMN reductase (EC 1.5.1.-, 1.5.1.29, 1.5.1.38), encoded by tos:Theos_1919.
Subsystem: Butirosin and neomycin biosynthesis

- Ethyne + H2O + ATP + H+ + Reducedferredoxin <=> Ethylene + ADP + Phosphate + Oxidizedferredoxin in the cytosol. Reduced Ferredoxin:Acetylene Oxidoreductase (Atp-Hydrolysing) (EC 1.18.6.1), encoded by psa:PST_1326 or metf:CFE53_03355 or mig:Metig_1419 or chd:Calhy_2145.
- cis-3-Chloro-2-propene-1-ol + NAD <=> cis-3-Chloroallyl aldehyde + NADH + H+ in the cytosol. cis-3-Chloro-2-propene-1-ol:NAD+ oxidoreductase (EC 1.1.1.1), encoded by rme:Rmet_4943 or sgp:SpiGrapes_1472 or era:ERE_02800.
Subsystem: Chloroalkane and chloroalkene degradation

- GDP-mannose + Dolichyl phosphate + H+ <=> Dolichyl phosphate D-mannose + GDP in the cytosol. GDPmannose:dolichyl-phosphate O-beta-D-mannosyltransferase (EC 2.4.1.83), encoded by nph:NP_4658A or saf:SULAZ_1001 or mag:amb1082.
Subsystem: N-Glycan biosynthesis

- Molybdopterin + ATP <=> 5'-O-{[({[(5aR,8R,9aR)-2-amino-4-oxo-6-sulfanyl-7-sulfido-3,5,5a,8,9a,10-hexahydro-4H-pyrano[3,2-g]pteridin-8-yl]methoxy}phosphinato)oxy]phosphinato}adenosine + PPi in the cytosol. ATP:molybdopterin adenylyltransferase (EC 2.7.7.75), encoded by blau:DQQ01_04415 or era:ERE_13570 or rpne:NCTC8284_03738.
- Molybdate + H+ + 5'-O-{[({[(5aR,8R,9aR)-2-amino-4-oxo-6-sulfanyl-7-sulfido-3,5,5a,8,9a,10-hexahydro-4H-pyrano[3,2-g]pteridin-8-yl]methoxy}phosphinato)oxy]phosphinato}adenosine <=> Mo-molybdopterin + H2O + AMP in the cytosol. Adenylyl-Molybdopterin:Molybdate Molybdate Transferase (Amp-Forming) (EC 2.10.1.1), encoded by aai:AARI_04680 or iva:Isova_2221.
Subsystem: molybdenum cofactor biosynthesis

- 3-Ketolactose + H2O <=> beta-D-Glucose + 3-Keto-beta-D-galactose in the cytosol. 3-Ketolactose Hydrolase (EC 3.2.1.23), encoded by lacs:H4075_15315 or era:ERE_31830 or fmg:HYN48_03960 or era:ERE_31700 or era:ERE_00680 or era:ERE_17840 or era:ERE_31690.
Subsystem: lactose degradation II

- Glu-tRNA(Gln) + H2O + ATP + L-Glutamine <=> Gln-tRNA(Gln) + ADP + Phosphate + L-Glutamate + H+ in the cytosol. Glu-Trna(Gln):L-Glutamine Amido-Ligase(Adp-Forming) (EC 6.3.5.7), encoded by era:ERE_19110 or era:ERE_19100 or era:ERE_19120 or ert:EUR_22340.
- Asn-tRNA(Asn) + ADP + Phosphate + L-Glutamate + 2 H+ <=> Asp-tRNA(Asn) + H2O + ATP + L-Glutamine in the cytosol. Asp-tRNA(Asn):L-glutamine amido-ligase (ADP-forming) (EC 6.3.5.6), encoded by era:ERE_19110 or era:ERE_19100 or era:ERE_19120 or ert:EUR_22340.
Subsystem: Aminoacyl-tRNA biosynthesis

- 5-Fluoromuconolactone + H2O <=> F- + 2 H+ + Maleylacetate in the cytosol. 5-fluoromuconolactone lactonohydrolase (EC 3.1.1.45), encoded by lgl:AO203_08880.
- 4-Fluoromuconolactone + H2O <=> 2 H+ + F- + Maleylacetate in the cytosol. 4-fluoromuconolactone lactonohydrolase (EC 3.1.1.45), encoded by lgl:AO203_08880.
Subsystem: Fluorobenzoate degradation

- Chloral hydrate + NADH + H+ <=> Trichloroethanol + H2O + NAD in the cytosol. Trichloroethanol:NAD+ oxidoreductase (EC 1.1.1.1), encoded by rme:Rmet_4943.
- 1,2-Dihydronaphthalene-1,2-diol + NADP => 1,2-Naphthalenediol + NADPH + H+ in the cytosol. 1,2-Dihydronaphthalene-1,2-diol dehydrogenase (EC 1.3.1.20), encoded by ppy:PPE_00921.
Subsystem: Metabolism of xenobiotics by cytochrome P450

- (2-Naphthyl)methanol + NAD <=> 2-Naphthaldehyde + NADH + H+ in the cytosol. Alcohol:Nad+ Oxidoreductase (EC 1.1.1.1), encoded by rme:Rmet_4943 or sgp:SpiGrapes_1472 or era:ERE_02800.
- 1-Naphthalenemethanol + NAD <=> 1-Naphthaldehyde + NADH + H+ in the cytosol. 1-Hydroxymethylnaphthalene:Nad+ Oxidoreductase (EC 1.1.1.1), encoded by rme:Rmet_4943 or sgp:SpiGrapes_1472 or era:ERE_02800.
Subsystem: Naphthalene degradation

- 3,4-Dihydroxymandelaldehyde + NADH + H+ <=> 3,4-Dihydroxyphenylethyleneglycol + NAD in the cytosol. 3,4-Dihydroxyphenylglycolaldehyde Reductase (EC 1.1.1.1), encoded by rme:Rmet_4943 or sgp:SpiGrapes_1472 or era:ERE_02800.
- L-Tyrosine => 4-Coumarate + NH3 in the cytosol. L-Tyrosine Ammonia-Lyase (Trans-P-Hydroxycinnamate-Forming) (EC 4.3.1.23, 4.3.1.25), no gene assigned.
Subsystem: Tyrosine metabolism

- Retinol + NAD <=> Retinal + NADH + H+ in the cytosol. Retinol Dehydrogenase (EC 1.1.1.1, 1.1.1.105), encoded by rme:Rmet_4943.
Subsystem: Retinol metabolism

- ribose-5-phosphate + Aminofructose 6-phosphate <=> Iminoerythrose 4-phosphate + Sedoheptulose7-phosphate in the cytosol. 1-deoxy-1-imino-D-erythrose 4-phosphate synthase (EC 2.2.1.1), encoded by era:ERE_05160 or ere:EUBREC_0331 or ere:EUBREC_2459 or ere:EUBREC_2460.
Subsystem: Biosynthesis of ansamycins

- D-fructose-6-phosphate + Glyceraldehyde3-phosphate <=> D-Erythrose4-phosphate + D-Xylulose5-phosphate in the cytosol. Transketolase, Putative (EC 2.2.1.1), encoded by era:ERE_05160 or ere:EUBREC_0331 or ere:EUBREC_2459 or ere:EUBREC_2460.
- Glycerone-phosphate + D-Erythrose4-phosphate <=> Sedoheptulose 1,7-bisphosphate in the cytosol. Sedoheptulose 1,7-Bisphosphate D-Glyceraldehyde-3-Phosphate-Lyase (EC 4.1.2.-, 4.1.2.13), encoded by htl:HPTL_0834 or ert:EUR_03210.
Subsystem: Carbon fixation in photosynthetic organisms

- beta-D-Glucosyl-2-coumarinate + H2O <=> 2-Coumarinate + beta-D-Glucose in the cytosol. Beta-D-Glucosyl-2-Coumarinate Glucohydrolase (EC 3.2.1.21), encoded by now:GBF35_11770 or pms:KNP414_03467 or era:ERE_09520 or era:ERE_20710 or erm:EYR00_12375.
- 5-Hydroxyferuloyl-CoA + S-Adenosyl-L-methionine <=> Sinapoyl-CoA + S-Adenosyl-homocysteine + H+ in the cytosol. S-Adenosyl-L-Methionine:Caffeoyl-Coa 3-O-Methyltransferase (EC 2.1.1.104), encoded by bce:BC4378.
Subsystem: Phenylpropanoid biosynthesis

- O-Acetyl-L-serine + Selenide <=> Selenocysteine + Acetate in the cytosol. O3-Acetyl-L-serine acetate-lyase (adding hydrogen sulfide) (EC 2.5.1.47), encoded by era:ERE_07550 or ert:EUR_32080 or pfla:Pflav_073950.
Subsystem: superpathway of seleno-compound metabolism

- 15(S)-HPETE + 2 GSH => Oxidized glutathione + 15(S)-HETE + H2O in the cytosol. Glutathione: 15-HPETE oxidoreductase (EC 1.11.1.9), encoded by apm:HIMB5_00006620.
- 5(S)-HPETE + 2 GSH => 5-HETE + H2O + Oxidized glutathione in the cytosol. Glutathione: 5-HPETE oxidoreductase (EC 1.11.1.9), encoded by apm:HIMB5_00006620.
Subsystem: Arachidonic acid metabolism

- dTDP-3-amino-3,4,6-trideoxy-alpha-D-glucose + 2 S-Adenosyl-L-methionine => dTDP-alpha-D-desosamine + 2 S-Adenosyl-homocysteine + 2 H+ in the cytosol. S-Adenosyl-L-Methionine:Dtdp-3-Amino-3,4,6-Trideoxy-Alpha-D-Glucopyranose 3-N,N-Dimethyltransferase (EC 2.1.1.234), encoded by ag:AAC68678.
Subsystem: Polyketide sugar unit biosynthesis

- 1,4-Androstadiene-3,17-dione + NADH + O2 + H+ => 9alpha-Hydroxyandrosta-1,4-diene-3,17-dione + H2O + NAD in the cytosol. Androsta-1,4-Diene-3,17-Dione,Nadh:Oxygen Oxidoreductase (9Alpha-Hydroxylating) (EC 1.14.13.142), encoded by samy:DB32_002248.
Subsystem: Steroid degradation

- H2O + Trehalose 6-phosphate <=> beta-D-Glucose + beta-D-Glucose 6-phosphate in the cytosol. R06113 (EC 3.2.1.122, 3.2.1.93), encoded by elp:P12B_c3817.
Subsystem: trehalose degradation I (low osmolarity)

- Glycerone + Phosphoenolpyruvate => Pyruvate + Glycerone-phosphate in the cytosol. Phosphoenolpyruvate:glycerone phosphotransferase (EC 2.7.1.121), encoded by prot:BTA34_13940 or arca:HC352_05765 or cub:BJK06_17685.
Subsystem: glycerol degradation V

- Plicamycin => 4'-keto-mithramycin + 2 H+ in the cytosol. R09354, encoded by ag:CAK50787.
Subsystem: Biosynthesis of type II polyketide products

- 2-Oxepanone + H2O => 6-Hydroxyhexanoate + H+ in the cytosol. epsilon-Caprolactone lactonohydrolase (EC 3.1.1.-, 3.1.1.17), encoded by lmoi:VV02_16325 or era:ERE_06890.
Subsystem: Caprolactam degradation

- 3-Hydroxybutanoyl-CoA + NADP <=> NADPH + H+ + Acetoacetyl-CoA in the cytosol. (S)-3-Hydroxybutanoyl-CoA:NADP+ oxidoreductase (EC 1.1.1.157, 1.1.1.36), encoded by era:ERE_22570.
Subsystem: acetyl-CoA fermentation to butanoate II

- Itaconate + Succinyl-CoA <=> Itaconyl-CoA + Succinate in the cytosol. Succinyl-CoA:citramalate CoA-transferase (EC 2.8.3.20, 2.8.3.7), encoded by rim:ROI_02670.
Subsystem: C5-Branched dibasic acid metabolism

- Lycopene => gamma-Carotene in the cytosol. Lycopene Beta-Cyclase (EC 5.5.1.19), encoded by ava:Ava_4521.
Subsystem: Carotenoid biosynthesis

- H+ + H2CO3 <=> H2O + CO2 in the cytosol. Carbonic acid hydro-lyase (EC 4.2.1.1), encoded by asip:AQUSIP_11000.
Subsystem: cyanate degradation

- UDP-N-acetylglucosamine + Undecaprenylphosphate => Undecaprenyl diphospho N-acetyl-glucosamine + UMP in the cytosol. Udp-N-Acetyl-D-Glucosamine:Undecaprenyl-Phosphate N-Acetyl-D-Glucosamine Phosphotransferase (EC 2.7.8.33), no gene assigned.
Subsystem: enterobacterial common antigen biosynthesis

- Pyruvate + L-Aspartate4-semialdehyde => Dihydrodipicolinate + 2 H2O + H+ in the cytosol. L-Aspartate-4-Semialdehyde Hydro-Lyase (Adding Pyruvate And Cyclizing) (EC 4.2.1.52), no gene assigned.
Subsystem: L-lysine biosynthesis I

- NADPH + H+ + (2E)-Hexadecenoyl-[acp] => Palmitoyl-ACP + NADP in the cytosol. Trans Hexadecenoyl-[Acp] Reductase (Nadph, B-Specific) (EC 1.3.1.10, 1.3.1.39), no gene assigned.
Subsystem: palmitate biosynthesis I (animals and fungi)

- Undecaprenyl diphospho N-acetyl-glucosamine + UDP-N-acetyl-D-mannosamine => N-Acetyl-beta-D-mannosaminyl-1,4-N-acetyl-D- glucosaminyldiphosphoundecaprenol + UDP in the cytosol. Udp-N-Acetyl-D-Mannosamine:N-Acetyl-Beta-D-Glucosaminyldiphosphoundecaprenol Beta-1,4-N-Acetylmannosaminyltransferase (EC 2.4.1.187), no gene assigned.
Subsystem: poly(ribitol phosphate) wall teichoic acid biosynthesis I (B. subtilis)

- Isopentenyldiphosphate + Farnesyldiphosphate => trans,trans,cis-Geranylgeranyl diphosphate + PPi + H+ in the cytosol. Farnesyl Diphosphate:Isopentenyl Diphosphate Farnesyl Cistransferase (EC 2.5.1.-), no gene assigned.
Subsystem: rubber biosynthesis

- H2O + 4-Coumarate => Acetate + p-Hydroxybenzaldehyde in the cytosol. RXN-8871 (EC 3.5.1.-), no gene assigned.
Subsystem: vanillin biosynthesis I

- 2 Fe2+ [extracellular] => 2 Fe2+ [cytosol]. RXN-9458.ce, no gene assigned.
Subsystem: iron reduction and absorption

- L-Aspartate [extracellular] => L-Aspartate [cytosol]. L-aspartate transport via diffusion (extracellular to periplasm), no gene assigned.
Subsystem: C4 photosynthetic carbon assimilation cycle, NAD-ME type